Sphingolipid metabolism in Bifidobacterium animalis subsp. lactis (strain AD011)
Subsystem of Path2Models BMID000000141331, a genome-scale metabolic model of Bifidobacterium animalis subsp. lactis (strain AD011). It holds 5 reactions and 6 genes.
The model assigns no subsystems; reactions are grouped by the KEGG pathway of their KEGG reaction, so a group may be only a fragment of its pathway. Arrows are two-way because the pipeline did not curate directions.

reaction | equation | compartment | EC | gene rule | PMID
Digalactosylceramide galactohydrolase | H2O + lactosyl-N-acylsphingosine <=> D-galactosyl-N-acylsphingosine + D-galactopyranose | intracellular | 3.2.1.22 | BLA_0881 or BLA_1524 | -
R06099 | H2O + lactosyl-N-acylsphingosine <=> beta-D-glucosyl-(1<->1)-ceramide + D-galactopyranose | intracellular | 3.2.1.23 | BLA_0256 or BLA_0454 | -
D-Glucosyl-N-acylsphingosine glucohydrolase | H2O + beta-D-glucosyl-(1<->1)-ceramide <=> N-acylsphingosine + D-glucopyranose | intracellular | 3.2.1.45, 3.2.1.62 | BLA_0043 or BLA_0619 | -
UDP-glucose:N-acylsphingosine D-glucosyltransferase | H(+) + UDP + beta-D-glucosyl-(1<->1)-ceramide <=> N-acylsphingosine + UDP-D-glucose(2-) | intracellular | 2.4.1.80 | BLA_0043 or BLA_0619 | -
UDP-galactose:beta-D-glucosyl-(1<->1)-ceramide beta-1,4-galactosyltransferase | H(+) + UDP + lactosyl-N-acylsphingosine <=> beta-D-glucosyl-(1<->1)-ceramide + UDP-alpha-D-galactose | intracellular | 2.4.1.274, 2.4.1.275 | BLA_0256 or BLA_0454 | -

Genes: BLA_0881, BLA_1524, BLA_0256, BLA_0454, BLA_0043, BLA_0619